Pathway: Biosynthesis of nucleotide sugars - Gallaecimonas kandeliae
KEGG pathway gkn01250
Organism: Gallaecimonas kandeliae (Prokaryotes > Bacteria > Enterobacteria > Gallaecimonas)
The steps and any description are KEGG's general ones. This genome's genes are matched to them by orthology.
Class: Pathway map

[UDP-MurNAc biosynthesis, Fru-6P => UDP-MurNAc (module M00995, complete in this genome)]
Step 1: D-Fructose 6-phosphate => D-Glucosamine 6-phosphate. L-Glutamine + D-Fructose 6-phosphate <=> L-Glutamate + D-Glucosamine 6-phosphate (R00768, EC 2.6.1.16). Catalysed by glutamine---fructose-6-phosphate transaminase (isomerizing): PVT67_02580, glmS (PVT67_18570).
Step 2: D-Glucosamine 6-phosphate => alpha-D-Glucosamine 1-phosphate. alpha-D-Glucosamine 1-phosphate <=> D-Glucosamine 6-phosphate (R02060, EC 5.4.2.10). Catalysed by phosphoglucosamine mutase: glmM (PVT67_04925).
Step 3: alpha-D-Glucosamine 1-phosphate => N-Acetyl-alpha-D-glucosamine 1-phosphate. Acetyl-CoA + alpha-D-Glucosamine 1-phosphate <=> CoA + N-Acetyl-alpha-D-glucosamine 1-phosphate (R05332, EC 2.3.1.157). Catalysed by bifunctional UDP-N-acetylglucosamine pyrophosphorylase / glucosamine-1-phosphate N-acetyltransferase: glmU (PVT67_18580).
Step 4: N-Acetyl-alpha-D-glucosamine 1-phosphate => UDP-N-acetyl-alpha-D-glucosamine. UTP + N-Acetyl-alpha-D-glucosamine 1-phosphate <=> Diphosphate + UDP-N-acetyl-alpha-D-glucosamine (R00416, EC 2.7.7.23). Catalysed by bifunctional UDP-N-acetylglucosamine pyrophosphorylase / glucosamine-1-phosphate N-acetyltransferase: glmU.
Step 5: UDP-N-acetyl-alpha-D-glucosamine => UDP-N-acetyl-3-(1-carboxyvinyl)-D-glucosamine. Phosphoenolpyruvate + UDP-N-acetyl-alpha-D-glucosamine <=> UDP-N-acetyl-3-(1-carboxyvinyl)-D-glucosamine + Orthophosphate (R00660, EC 2.5.1.7). Catalysed by UDP-N-acetylglucosamine 1-carboxyvinyltransferase: murA (PVT67_02075).
Step 6: UDP-N-acetyl-3-(1-carboxyvinyl)-D-glucosamine => UDP-N-acetylmuramate. UDP-N-acetylmuramate + NAD+ <=> UDP-N-acetyl-3-(1-carboxyvinyl)-D-glucosamine + NADH + H+ (R03191, EC 1.3.1.98). Catalysed by UDP-N-acetylmuramate dehydrogenase: murB (PVT67_01490). Alternatively: UDP-N-acetylmuramate + NADP+ <=> UDP-N-acetyl-3-(1-carboxyvinyl)-D-glucosamine + NADPH + H+ (R03192, EC 1.3.1.98). Catalysed by UDP-N-acetylmuramate dehydrogenase: murB.

[ADP-LDmanHep biosynthesis, sedoheptulose-7P => ADP-LDmanHep (module M00064, complete in this genome)]
Step 1: Sedoheptulose 7-phosphate <=> D-glycero-beta-D-manno-Heptose 7-phosphate (R05645, EC 5.3.1.28). Catalysed by D-sedoheptulose 7-phosphate isomerase: PVT67_02140, lpcA (PVT67_10870).
Step 2: D-glycero-beta-D-manno-Heptose 7-phosphate => D-glycero-beta-D-manno-Heptose 1,7-bisphosphate. ATP + D-glycero-beta-D-manno-Heptose 7-phosphate <=> ADP + D-glycero-beta-D-manno-Heptose 1,7-bisphosphate (R05646, EC 2.7.1.167). Catalysed by D-beta-D-heptose 7-phosphate kinase / D-beta-D-heptose 1-phosphate adenosyltransferase: hldE (PVT67_13880).
Step 3: D-glycero-beta-D-manno-Heptose 1,7-bisphosphate => D-glycero-beta-D-manno-Heptose 1-phosphate. D-glycero-beta-D-manno-Heptose 1,7-bisphosphate + H2O <=> D-glycero-beta-D-manno-Heptose 1-phosphate + Orthophosphate (R05647, EC 3.1.3.82). Catalysed by D-glycero-D-manno-heptose 1,7-bisphosphate phosphatase: gmhB (PVT67_06070).
Step 4: D-glycero-beta-D-manno-Heptose 1-phosphate => ADP-D-glycero-beta-D-manno-heptose. ATP + D-glycero-beta-D-manno-Heptose 1-phosphate <=> Diphosphate + ADP-D-glycero-beta-D-manno-heptose (R05644, EC 2.7.7.70). Catalysed by D-beta-D-heptose 7-phosphate kinase / D-beta-D-heptose 1-phosphate adenosyltransferase: hldE.
Step 5: ADP-D-glycero-beta-D-manno-heptose <=> ADP-L-glycero-beta-D-manno-heptose (R05176, EC 5.1.3.20). Catalysed by ADP-L-glycero-D-manno-heptose 6-epimerase: rfaD (PVT67_00735).

[CMP-KDO biosynthesis, ribulose-5P => CMP-KDO (module M00063, complete in this genome)]
Step 1: D-Ribulose 5-phosphate => D-Arabinose 5-phosphate. D-Arabinose 5-phosphate <=> D-Ribulose 5-phosphate (R01530, EC 5.3.1.13). Catalysed by arabinose-5-phosphate isomerase: PVT67_02040.
Step 2: D-Arabinose 5-phosphate => 3-Deoxy-D-manno-octulosonate 8-phosphate. 3-Deoxy-D-manno-octulosonate 8-phosphate + Orthophosphate <=> Phosphoenolpyruvate + D-Arabinose 5-phosphate + H2O (R03254, EC 2.5.1.55). Catalysed by 2-dehydro-3-deoxyphosphooctonate aldolase (KDO 8-P synthase): kdsA (PVT67_13085).
Step 3: 3-Deoxy-D-manno-octulosonate 8-phosphate => 3-Deoxy-D-manno-octulosonate. 3-Deoxy-D-manno-octulosonate 8-phosphate + H2O <=> 3-Deoxy-D-manno-octulosonate + Orthophosphate (R03350, EC 3.1.3.45). Catalysed by 3-deoxy-D-manno-octulosonate 8-phosphate phosphatase (KDO 8-P phosphatase): kdsC (PVT67_02035).
Step 4: 3-Deoxy-D-manno-octulosonate => CMP-3-deoxy-D-manno-octulosonate. CTP + 3-Deoxy-D-manno-octulosonate <=> Diphosphate + CMP-3-deoxy-D-manno-octulosonate (R03351, EC 2.7.7.38). Catalysed by 3-deoxy-manno-octulosonate cytidylyltransferase (CMP-KDO synthetase): kdsB (PVT67_07375).

[UDP-MurNAc biosynthesis, anhMurNAc => UDP-MurNAc (module M00996, complete in this genome)]
Step 1: 1,6-Anhydro-N-acetyl-beta-muramate => N-Acetylmuramic acid 6-phosphate. ATP + 1,6-Anhydro-N-acetyl-beta-muramate + H2O <=> ADP + N-Acetylmuramic acid 6-phosphate (R12755, EC 2.7.1.170). Catalysed by anhydro-N-acetylmuramic acid kinase: PVT67_14400.
Step 2: N-Acetylmuramic acid 6-phosphate => N-Acetylmuramate. N-Acetylmuramic acid 6-phosphate + H2O <=> N-Acetylmuramate + Orthophosphate (R11785, EC 3.1.3.105). Catalysed by N-acetyl-D-muramate 6-phosphate phosphatase: PVT67_09735.
Step 3: N-Acetylmuramate => N-Acetylmuramic acid alpha-1-phosphate. N-Acetylmuramate + ATP <=> N-Acetylmuramic acid alpha-1-phosphate + ADP (R11024, EC 2.7.1.221). Catalysed by N-acetylmuramate 1-kinase: PVT67_02505.
Step 4: N-Acetylmuramic acid alpha-1-phosphate => UDP-N-acetylmuramate. N-Acetylmuramic acid alpha-1-phosphate + UTP <=> UDP-N-acetylmuramate + Diphosphate (R11025, EC 2.7.7.99). Catalysed by N-acetyl-alpha-D-muramate 1-phosphate uridylyltransferase: PVT67_02510.

[UDP-Glc biosynthesis, Glc => UDP-Glc (module M00549, complete in this genome)]
Step 1: alpha-D-Glucose => alpha-D-Glucose 6-phosphate. ATP + alpha-D-Glucose <=> ADP + alpha-D-Glucose 6-phosphate (R01786, EC 2.7.1.2). Catalysed by glucokinase: glk (PVT67_16265).
Step 2: alpha-D-Glucose 6-phosphate => D-Glucose 1-phosphate. D-Glucose 1-phosphate <=> alpha-D-Glucose 6-phosphate (R00959, EC 5.4.2.2). Catalysed by phosphoglucomutase: PVT67_08165.
Step 3: D-Glucose 1-phosphate => UDP-glucose. UTP + D-Glucose 1-phosphate <=> Diphosphate + UDP-glucose (R00289, EC 2.7.7.9). Catalysed by UTP--glucose-1-phosphate uridylyltransferase: galU (PVT67_06015).

[UDP-GlcA/GalA biosynthesis, UDP-Glc => UDP-GlcA => UDP-GalA (module M00999, complete in this genome)]
Step 1: UDP-glucose => UDP-glucuronate. UDP-glucose + H2O + 2 NAD+ <=> UDP-glucuronate + 2 NADH + 2 H+ (R00286, EC 1.1.1.22). Catalysed by UDPglucose 6-dehydrogenase: PVT67_06060.
Step 2: UDP-glucuronate <=> UDP-D-galacturonate (R01385, EC 5.1.3.6). Catalysed by UDP-glucuronate 4-epimerase: PVT67_06045.

[dTDP-L-Rha biosynthesis, Glc-1P => dTDP-L-Rha (module M00793, partly present)]
Step 1: D-Glucose 1-phosphate => dTDP-glucose. dTTP + D-Glucose 1-phosphate <=> Diphosphate + dTDP-glucose (R02328, EC 2.7.7.24). Catalysed by glucose-1-phosphate thymidylyltransferase: rfbA (PVT67_05965).
Step 2: dTDP-glucose => dTDP-4-oxo-6-deoxy-D-glucose. dTDP-glucose <=> dTDP-4-oxo-6-deoxy-D-glucose + H2O (R06513, EC 4.2.1.46). Catalysed by dTDP-glucose 4,6-dehydratase: rfbB (PVT67_05960).
Step 3: dTDP-4-oxo-6-deoxy-D-glucose => dTDP-4-dehydro-beta-L-rhamnose. Reaction R06514. No gene is listed for this step.
Step 4: dTDP-4-dehydro-beta-L-rhamnose => dTDP-L-rhamnose. Reaction R02777. No gene is listed for this step.

[GDP-DDmanHep biosynthesis, sedoheptulose-7P => GDP-DDmanHep (module M01028, partly present)]
Step 1: Sedoheptulose 7-phosphate <=> D-glycero-alpha-D-manno-Heptose 7-phosphate (R09769, EC 5.3.1.28). Catalysed by D-sedoheptulose 7-phosphate isomerase: PVT67_02140, lpcA.
Step 2: D-glycero-alpha-D-manno-Heptose 7-phosphate => D-glycero-alpha-D-manno-Heptose 1,7-bisphosphate. Reaction R09770. No gene is listed for this step.
Step 3: D-glycero-alpha-D-manno-Heptose 1,7-bisphosphate => D-glycero-alpha-D-manno-Heptose 1-phosphate. D-glycero-alpha-D-manno-Heptose 1,7-bisphosphate + H2O <=> D-glycero-alpha-D-manno-Heptose 1-phosphate + Orthophosphate (R09771, EC 3.1.3.83). Catalysed by D-glycero-D-manno-heptose 1,7-bisphosphate phosphatase: gmhB.
Step 4: D-glycero-alpha-D-manno-Heptose 1-phosphate => GDP-D-glycero-alpha-D-manno-heptose. Reaction R09772. No gene is listed for this step.

[Further reactions]
- UDP-N-acetyl-alpha-D-glucosamine => UDP-2-acetamido-2,6-dideoxy-beta-L-arabino-hexos-4-ulose. UDP-N-acetyl-alpha-D-glucosamine <=> UDP-2-acetamido-2,6-dideoxy-beta-L-arabino-hexos-4-ulose + H2O (R09697, EC 4.2.1.115). Catalysed by UDP-N-acetylglucosamine 4,6-dehydratase: pseB (PVT67_05700).
- UDP-glucose <=> UDP-alpha-D-galactose (R00291, EC 5.1.3.2). Catalysed by UDP-glucose 4-epimerase: galE (PVT67_06020).
- D-Glucose 1-phosphate => ADP-glucose. ATP + D-Glucose 1-phosphate <=> Diphosphate + ADP-glucose (R00948, EC 2.7.7.27). Catalysed by glucose-1-phosphate adenylyltransferase: glgC (PVT67_14245).
- alpha-D-Glucose 6-phosphate <=> D-Fructose 6-phosphate (R13199, EC 5.3.1.9). Catalysed by glucose-6-phosphate isomerase: pgi (PVT67_13705).
- N-Acetyl-D-glucosamine => N-Acetyl-alpha-D-glucosamine 1-phosphate. N-Acetyl-D-glucosamine + ATP <=> N-Acetyl-alpha-D-glucosamine 1-phosphate + ADP (R08968, EC 2.7.1.162, 2.7.1.-). Catalysed by N-acetylmuramate 1-kinase: PVT67_02505.
- D-Fructose => D-Fructose 6-phosphate. ATP + D-Fructose <=> ADP + D-Fructose 6-phosphate (R00760, EC 2.7.1.4). Catalysed by fructokinase: PVT67_06055.

[Modules complete in this genome]
- CMP-KDO biosynthesis, ribulose-5P => CMP-KDO (M00063)
- ADP-LDmanHep biosynthesis, sedoheptulose-7P => ADP-LDmanHep (M00064)
- UDP-Glc biosynthesis, Glc => UDP-Glc (M00549)
- UDP-GlcNAc biosynthesis, prokaryotes, Fru-6P => UDP-GlcNAc (M00909)
- UDP-MurNAc biosynthesis, Fru-6P => UDP-MurNAc (M00995)
- UDP-GlcA/GalA biosynthesis, UDP-Glc => UDP-GlcA => UDP-GalA (M00999)
- UDP-MurNAc biosynthesis, anhMurNAc => UDP-MurNAc (M00996)
